L-serine degradation in Nostoc punctiforme
Subsystem of Nostoc-punctiforme (paromita98/RECONSTRUCTION-OF-GENOME-SCALE-METABOLIC-MODEL), a genome-scale metabolic model of Nostoc punctiforme. It holds 3 reactions.

1. L-serine ammonia-lyase, EC 4.3.1.19, 4.2.1.16
   L-Serine -> Pyruvate + NH3  (cytosol)

2. L-Serine hydro-lyase (deaminating), EC 4.3.1.17, 4.2.1.13
   L-Serine <-> H2O + Dehydroalanine  (cytosol)

3. 2-Aminoacrylate aminohydrolase, EC 4.3.1.17, 4.2.1.13
   H2O + Dehydroalanine -> Pyruvate + NH3  (cytosol)